Lactobacillus_reuteri_MM4_1A_ (opencobra/cobratoolbox), a genome-scale metabolic model of Limosilactobacillus reuteri MM4-1A: subsystems with one or two reactions

- 2-Hydroxymuconate ⇌ 4-Oxalocrotonate in the cytosol. 4-oxalocrotonate tautomerase, encoded by 548485.3.peg.932.
- H+ + 2-Carboxy-2,5-dihydro-5-oxofuran-2-acetate → CO2 + 5-Oxo-4,5-dihydrofuran-2-acetate in the cytosol. 4-carboxymuconolactone decarboxylase (EC 4.1.1.44), encoded by 548485.3.peg.375.
Subsystem: Benzoate degradation

- H2O + 4-nitrophenyl phosphate(2-) → H+ + phosphate + 4-Hydroxynitrobenzene, p-Nitrophenol in the cytosol. 4-Nitrophenyl phosphate phosphohydrolase, encoded by 548485.3.peg.68.
- H2O + Benzamide → Ammonium + benzoate in the cytosol. Acylamide aminohydrolase, encoded by 548485.3.peg.1669.
Subsystem: Aminobenzoate degradation

- L-allysine → H2O + H+ + 1-piperideine-6-carboxylate in the cytosol. 2-Aminoadipate 6-semialdehyde (EC 1.2.1.31, 1.4.1.18), no gene assigned.
Subsystem: Tropane, piperidine and pyridine alkaloid biosynthesis

- 2 Acetyl-CoA ⇌ CoA + Acetoacetyl-CoA in the cytosol. acetyl-CoA C-acetyltransferase (EC 2.3.1.9), encoded by 548485.3.peg.288 or 548485.3.peg.288.
Subsystem: Tryptophan metabolism

- H2O + L-cysteinylglycine → Glycine + L-cysteine in the cytosol. alanyl aminopeptidase (cys-gly) (EC 3.4.11.1, 3.4.11.2, 3.4.11.23), encoded by 548485.3.peg.1500 or 548485.3.peg.878.
- L-glutamate(1-) + ATP + L-cysteine → H+ + phosphate + ADP + gamma-L-Glutamyl-L-cysteine in the cytosol. Gamma-glutamylcysteine synthetase (EC 6.3.2.2), encoded by 548485.3.peg.279 or 548485.3.peg.868.
Subsystem: Glutathione metabolism

- Diphosphate + Biotinyl-5'-AMP → H+ + ATP + Biotin in the cytosol. biotin-[acetyl-CoA-carboxylase] ligase, irreversible, encoded by 548485.3.peg.1124.
- ATP + Holocarboxylase (biotin covalent bound to Lys residue of apoC) + Bicarbonate → H+ + phosphate + Carboxybiotin-carboxyl-carrier protein + ADP in the cytosol. biotin-carboxyl-carrier-protein:carbon-dioxide ligase (ADP-forming), encoded by 548485.3.peg.1124 and 548485.3.peg.1322 and 548485.3.peg.1324.
Subsystem: Biotin metabolism

- H+ + NADPH + L-Glutamyl-tRNA(Glu) → NADP+ + L-Glutamate 1-semialdehyde + tRNA (Glu) in the cytosol. glutamyl-tRNA reductase (EC 1.2.1.70), encoded by 548485.3.peg.136.
- L-glutamate(1-) + ATP + tRNA (Glu) → AMP + Diphosphate + L-Glutamyl-tRNA(Glu) in the cytosol. Glutamyl-tRNA synthetase (EC 6.1.1, 6.1.1.17, 6.1.1.24), encoded by 548485.3.peg.1485.
Subsystem: tRNA Charging

- H2O + GTP → H+ + 7,8-dihydroneopterin 3'-triphosphate(4-) + Formate in the cytosol. GTP cyclohydrolase I (EC 3.5.4.16), encoded by 548485.3.peg.1589.
Subsystem: Tetrahydrobiopterin metabolism

- H2O + CO2 ⇌ H+ + Bicarbonate in the cytosol. carboxylic acid dissociation, no gene assigned.
Subsystem: Miscellaneous

- H2O + Isochorismate → pyruvate + 2,3-Dihydro-2,3-dihydroxybenzoate in the cytosol. isochorismatase (EC 3.3.2.1), encoded by 548485.3.peg.833.
Subsystem: Biosynthesis of siderophore group nonribosomal peptides

- H2O + Indole-3-acetamide → Ammonium + indole-3-acetate in the cytosol. iad[c] amidohydrolase, encoded by 548485.3.peg.1669.
Subsystem: Histidine metabolism

- NAD+ + L-Arogenate ⇌ NADH + CO2 + L-tyrosine in the cytosol. Arogenate dehydrogenase (NAD+), no gene assigned.
- 2-Oxoglutarate + L-tyrosine ⇌ L-glutamate(1-) + 3-(4-hydroxyphenyl)pyruvate in the cytosol. tyrosine transaminase (EC 2.6.1.1, 2.6.1.5, 2.6.1.57), encoded by 548485.3.peg.1134 or 548485.3.peg.1486 or 548485.3.peg.297.
Subsystem: Tyrosine metabolism

- H2O + Diphosphate → H+ + 2 phosphate in the cytosol. inorganic diphosphatase (EC 3.6.1.1), encoded by 548485.3.peg.1174.
Subsystem: Oxidative phosphorylation

- ATP + Lipoate ⇌ Diphosphate + lipoyl-AMP(1-) in the cytosol. RE1944 (EC 2.7.7.63, 6.3.1.20), encoded by 548485.3.peg.1412 or 548485.3.peg.162.
Subsystem: Lipoate metabolism

- H2O + 5-Hydroxyisourate ⇌ CO2 + (R)-Allantoin in the cytosol. RE3351C, no gene assigned.
- H2O + Oxidized thioredoxin + Peptide-L-methionine ⇌ Reduced thioredoxin + Peptide-L-methionine (R)-S-oxide in the cytosol. Peptide-methionine thioredoxin-disulfide S-oxidoreductase, encoded by 548485.3.peg.1374.
Subsystem: Others

- dTDP-glucose(2-) → H2O + dTDP-4-dehydro-6-deoxy-alpha-D-glucose(2-) in the cytosol. dTDPglucose 4,6-dehydratase (EC 4.2.1.46), encoded by 548485.3.peg.941.
Subsystem: Nucleotide sugar metabolism

- Reduced thioredoxin + Hydrogen peroxide → 2 H2O + Oxidized thioredoxin in the cytosol. hydrogen peroxide reductase (thioredoxin) (EC 1.11.1.15, 1.11.1.16), encoded by 548485.3.peg.466 or 548485.3.peg.537.
Subsystem: ROS detoxification

- H+ + NADPH + Oxidized thioredoxin ⇌ NADP+ + Reduced thioredoxin in the cytosol. Thioredoxin reductase (EC 1.8.1.9), encoded by 548485.3.peg.1651 or 548485.3.peg.182.
Subsystem: Sulfur metabolism

- ATP + D-glycerate → H+ + ADP + 3-Phospho-D-glycerate in the cytosol. ATP:(R)-glycerate 3-phosphotransferase Glycine, serine and threonine metabolism EC:2.7.1.31, encoded by 548485.3.peg.1016.
Subsystem: Unassigned